One subsystem of Bifidobacterium_longum_MODEL (pavan-kumar-s/community_modelling), a genome-scale metabolic model of Bifidobacterium longum: 3 reactions and 9 genes.
The model file names no subsystems; reactions are grouped by the subsystem or pathway that their identifiers have in BiGG, VMH, KEGG or MetaCyc, so a group may be only a fragment of its pathway.

- NAD + CoA + Acetaldehyde <-> NADH + Acetyl-CoA + H+ in the cytosol. acetaldehyde:NAD+ oxidoreductase (CoA-acetylating) (EC 1.2.1.10), encoded by (Bifidobacterium_longum.CDS.1592 and Bifidobacterium_longum.CDS.519) or Bifidobacterium_longum.CDS.1592.
- NAD + 4 H+ + (3S)-3-Hydroxyadipyl-CoA <-> NADH + 3-Oxoadipyl-CoA in the cytosol. (S)-3-hydroxyacyl-CoA:NAD+ oxidoreductase (EC 1.1.1.35, 1.1.1.157), encoded by Bifidobacterium_longum.CDS.1274.
- 2-Oxoglutarate + L-Phenylalanine <-> L-Glutamate + Phenylpyruvate in the cytosol. L-Phenylalanine:2-oxoglutarate aminotransferase (EC 2.6.1.57, 2.6.1.1, 2.6.1.5, 2.6.1.58, 2.6.1.9), encoded by Bifidobacterium_longum.CDS.543 or Bifidobacterium_longum.CDS.1190 or (Bifidobacterium_longum.CDS.1649 and Bifidobacterium_longum.CDS.2122 and Bifidobacterium_longum.CDS.125 and Bifidobacterium_longum.CDS.2130 and Bifidobacterium_longum.CDS.543).

Genes: Bifidobacterium_longum.CDS.1592, Bifidobacterium_longum.CDS.519, Bifidobacterium_longum.CDS.1274, Bifidobacterium_longum.CDS.543, Bifidobacterium_longum.CDS.1190, Bifidobacterium_longum.CDS.1649, Bifidobacterium_longum.CDS.2122, Bifidobacterium_longum.CDS.125, Bifidobacterium_longum.CDS.2130

Subsystem: Phenylalanine metabolism